A KEGG organism pathway
Organism: Methanobacterium sp. MB1 (Prokaryotes > Archaea > Methanobacteriota > Methanobacterium)
Genes are placed on KEGG's reference pathway by orthology. The organism may not use every step.

Reactions:
* Pyruvate <=> Acetyl-CoA. 2 Reduced ferredoxin + Acetyl-CoA + CO2 + 2 H+ <=> 2 Oxidized ferredoxin + Pyruvate + CoA (R01196, EC 1.2.7.1, 1.2.7.11). Catalysed by pyruvate ferredoxin oxidoreductase alpha subunit: porA (MBMB1_1540); pyruvate ferredoxin oxidoreductase beta subunit: porB (MBMB1_1541); pyruvate ferredoxin oxidoreductase delta subunit: MBMB1_1539; pyruvate ferredoxin oxidoreductase gamma subunit: porC (MBMB1_1538); 2-oxoglutarate/2-oxoacid ferredoxin oxidoreductase subunit alpha: MBMB1_0181, korA (MBMB1_0215); 2-oxoglutarate/2-oxoacid ferredoxin oxidoreductase subunit beta: MBMB1_0182, korB (MBMB1_0216).
* Enzyme N6-(dihydrolipoyl)lysine <=> Enzyme N6-(lipoyl)lysine. Enzyme N6-(dihydrolipoyl)lysine + NAD+ <=> Enzyme N6-(lipoyl)lysine + NADH + H+ (R07618, EC 1.8.1.4). Catalysed by dihydrolipoyl dehydrogenase: MBMB1_0277.
* Oxaloacetate <=> (S)-Malate. (S)-Malate + NAD+ <=> Oxaloacetate + NADH + H+ (R00342, EC 1.1.1.37). Catalysed by malate dehydrogenase: mdh (MBMB1_1406).
* Pyruvate <=> Phosphoenolpyruvate. ATP + Pyruvate + H2O <=> AMP + Phosphoenolpyruvate + Orthophosphate (R00199, EC 2.7.9.2). Catalysed by pyruvate, water dikinase: ppsA (MBMB1_1648).
* Acetate <=> Acetyl-CoA. ATP + Acetate + CoA <=> ADP + Acetyl-CoA + Orthophosphate (R00229, EC 6.2.1.13). Catalysed by acetate---CoA ligase (ADP-forming): MBMB1_1225.
* Acetate <=> Acetyl adenylate. ATP + Acetate <=> Diphosphate + Acetyl adenylate (R00316, EC 6.2.1.1). Catalysed by acetyl-CoA synthetase: Acsm5 (MBMB1_0177), acsA1 (MBMB1_1056), acsA3 (MBMB1_2044).
* Acetyl adenylate <=> Acetyl-CoA. Acetyl adenylate + CoA <=> AMP + Acetyl-CoA (R00236, EC 6.2.1.1). Catalysed by acetyl-CoA synthetase: Acsm5, acsA1, acsA3.
* Acetyl-CoA => Acetoacetyl-CoA. 2 Acetyl-CoA <=> CoA + Acetoacetyl-CoA (R00238, EC 2.3.1.9). Catalysed by acetyl-CoA C-acetyltransferase: MBMB1_0743.
* Acetyl-CoA => (R)-2-Hydroxybutane-1,2,4-tricarboxylate. Acetyl-CoA + H2O + 2-Oxoglutarate <=> (R)-2-Hydroxybutane-1,2,4-tricarboxylate + CoA (R00271, EC 2.3.3.14). Catalysed by methanogen homocitrate synthase: aksA (MBMB1_0290).
* Pyruvate => Oxaloacetate. ATP + Pyruvate + HCO3- <=> ADP + Orthophosphate + Oxaloacetate (R00344, EC 6.4.1.1). Catalysed by pyruvate carboxylase subunit A: pycA (MBMB1_0764); pyruvate carboxylase subunit B: pycB (MBMB1_1635).
* Acetyl-CoA => alpha-Isopropylmalate. alpha-Isopropylmalate + CoA <=> Acetyl-CoA + 3-Methyl-2-oxobutanoic acid + H2O (R01213, EC 2.3.3.13). Catalysed by 2-isopropylmalate synthase: leuA (MBMB1_0015).
* (S)-Malate <=> Fumarate. (S)-Malate <=> Fumarate + H2O (R01082, EC 4.2.1.2). Catalysed by fumarate hydratase subunit alpha: MBMB1_1544, MBMB1_1594; fumarate hydratase subunit beta: MBMB1_1231, MBMB1_1646; fumarate hydratase, class II: fumC2 (MBMB1_1305).
* (R)-S-Lactoylglutathione => (R)-Lactate. (R)-S-Lactoylglutathione + H2O <=> Glutathione + (R)-Lactate (R01736, EC 3.1.2.6). Catalysed by hydroxyacylglutathione hydrolase: MBMB1_1838.
* (S)-Lactaldehyde => (S)-Lactate. (S)-Lactaldehyde + NAD+ + H2O <=> (S)-Lactate + NADH + H+ (R01446, EC 1.2.1.22). Catalysed by lactaldehyde dehydrogenase: MBMB1_1581.
* (R)-S-Lactoylglutathione <=> Methylglyoxal. (R)-S-Lactoylglutathione <=> Glutathione + Methylglyoxal (R02530, EC 4.4.1.5). Catalysed by lactoylglutathione lyase: MBMB1_1224.

Compounds on the reference map, across all species:
Pyruvate; Acetyl-CoA; Acetate; Oxaloacetate; Succinate; Formate; Thiamin diphosphate; Phosphoenolpyruvate; Malonyl-CoA; Acetaldehyde; Fumarate; (S)-Malate; (S)-Lactate; Acetyl phosphate; (R)-Lactate; Acetoacetyl-CoA; (S)-Lactaldehyde; Ethanol; Methylglyoxal; (R)-Lactaldehyde; (R)-2-Hydroxybutane-1,2,4-tricarboxylate; (R)-2-Ethylmalate; alpha-Isopropylmalate; Acetylenedicarboxylate; (R)-S-Lactoylglutathione; 2-Hydroxyethylenedicarboxylate; 2-(alpha-Hydroxyethyl)thiamine diphosphate; Acetyl adenylate; 2-Propylmalate; Enzyme N6-(lipoyl)lysine; Enzyme N6-(dihydrolipoyl)lysine; [Dihydrolipoyllysine-residue acetyltransferase] S-acetyldihydrolipoyllysine

This pathway is Pyruvate metabolism - Methanobacterium sp. MB1.
KEGG pathway meth00620
Class: Metabolism > Carbohydrate metabolism

Modules complete in this genome:
* Pyruvate oxidation, pyruvate => acetyl-CoA (M00307)

Related pathways:
* Glycolysis / Gluconeogenesis; Citrate cycle (TCA cycle); Fatty acid biosynthesis; Alanine, aspartate and glutamate metabolism; Glycine, serine and threonine metabolism; Valine, leucine and isoleucine biosynthesis; Lysine biosynthesis; Glyoxylate and dicarboxylate metabolism; Propanoate metabolism; Butanoate metabolism; Nicotinate and nicotinamide metabolism
